Glycolysis / Gluconeogenesis in Erythranthe guttata
Subsystem of Erythranthe_guttata_SEED_model (dengxiao01/model_contorl), a genome-scale metabolic model of Erythranthe guttata. It holds 45 reactions and 87 genes.
The model file names no subsystems; reactions are grouped by the subsystem or pathway that their identifiers have in BiGG, VMH, KEGG or MetaCyc, so a group may be only a fragment of its pathway.

1. pyruvate thiamin diphosphate acetaldehydetransferase decarboxylating d0, EC 1.2.4.1, 2.2.1.6, 4.1.1.1
   Pyruvate + TPP + H+ => CO2 + 2-Hydroxyethyl-ThPP  (stroma_0)
   Genes: (Migut.E00131.1 or Migut.L01378.1 or Migut.D01961.1) or (Migut.O00356.1 or Migut.D01297.1 or Migut.M00657.1 or Migut.D01762.1 or Migut.K00991.1)

2. pyruvate thiamin diphosphate acetaldehydetransferase decarboxylating m0, EC 1.2.4.1, 2.2.1.6, 4.1.1.1
   Pyruvate + TPP + H+ => CO2 + 2-Hydroxyethyl-ThPP  (mitochondria_0)
   Genes: (Migut.E00131.1 or Migut.L01378.1 or Migut.D01961.1) or (Migut.O00356.1 or Migut.D01297.1 or Migut.M00657.1 or Migut.D01762.1 or Migut.K00991.1)

3. ATP pyruvate 2 O phosphotransferase d0, EC 2.7.1.40
   ATP + Pyruvate <=> ADP + Phosphoenolpyruvate + H+  (stroma_0)
   Genes: Migut.G00405.1 or Migut.F00257.1 or Migut.E00918.1 or Migut.N00533.1 or Migut.J00493.1 or Migut.L01742.1 or Migut.F00920.1 or Migut.E00917.1 or Migut.N00225.1 or Migut.F01062.1 or Migut.L00228.1 or Migut.L00614.1

4. 2 phospho D glycerate hydro lyase phosphoenolpyruvate forming d0, EC 4.2.1.11
   2-Phospho-D-glycerate <=> H2O + Phosphoenolpyruvate  (stroma_0)
   Genes: Migut.J00994.1 or Migut.I00359.1 or Migut.D02142.1

5. ATP oxaloacetate carboxy lyase transphosphorylatingphosphoenolpyruvate forming, EC 4.1.1.49
   ATP + Oxaloacetate => ADP + CO2 + Phosphoenolpyruvate  (cytosol_0)
   Genes: Migut.N02830.1 or Migut.O00438.1 or Migut.H00303.1 or Migut.C00414.1

6. ATP pyruvate 2 O phosphotransferase, EC 2.7.1.40
   ATP + Pyruvate <=> ADP + Phosphoenolpyruvate + H+  (cytosol_0)
   Genes: Migut.G00405.1 or Migut.F00257.1 or Migut.E00918.1 or Migut.N00533.1 or Migut.J00493.1 or Migut.L01742.1 or Migut.F00920.1 or Migut.E00917.1 or Migut.N00225.1 or Migut.F01062.1 or Migut.L00228.1 or Migut.L00614.1

7. 2 phospho D glycerate hydro lyase phosphoenolpyruvate forming, EC 4.2.1.11
   2-Phospho-D-glycerate <=> H2O + Phosphoenolpyruvate  (cytosol_0)
   Genes: Migut.J00994.1 or Migut.I00359.1 or Migut.D02142.1

8. ATP oxaloacetate carboxy lyase transphosphorylatingphosphoenolpyruvate forming n0, EC 4.1.1.49
   ATP + Oxaloacetate => ADP + CO2 + Phosphoenolpyruvate  (nucleus_0)
   Genes: Migut.N02830.1 or Migut.O00438.1 or Migut.H00303.1 or Migut.C00414.1

9. 2 phospho D glycerate hydro lyase phosphoenolpyruvate forming n0, EC 4.2.1.11
   2-Phospho-D-glycerate <=> H2O + Phosphoenolpyruvate  (nucleus_0)
   Genes: Migut.J00994.1 or Migut.I00359.1 or Migut.D02142.1

10. (S)-Lactate:NAD+ oxidoreductase, EC 1.1.1.27
   NAD + L-Lactate <=> NADH + Pyruvate + H+  (cytosol_0)
   Genes: Migut.A00960.1

11. Acetaldehyde:NAD+ oxidoreductase, EC 1.2.1.3, 1.2.1.5
   H2O + NAD + Acetaldehyde => NADH + Acetate + 2 H+  (stroma_0)
   Genes: Migut.C01106.1 or Migut.N03273.1 or Migut.L01403.1 or Migut.I01090.1 or Migut.E00158.1 or Migut.D00933.1 or Migut.C01117.1 or Migut.I00031.1

12. Acetate:CoA ligase (AMP-forming), EC 6.2.1.1
   ATP + CoA + Acetate => PPi + AMP + Acetyl-CoA + H+  (stroma_0)
   Genes: Migut.F00005.1

13. Acetaldehyde:NAD+ oxidoreductase, EC 1.2.1.3, 1.2.1.5
   H2O + NAD + Acetaldehyde => NADH + Acetate + 2 H+  (mitochondria_0)
   Genes: Migut.C01106.1 or Migut.N03273.1 or Migut.L01403.1 or Migut.I01090.1 or Migut.E00158.1 or Migut.D00933.1 or Migut.C01117.1 or Migut.I00031.1

14. Ethanol:NAD+ oxidoreductase, EC 1.1.1.1, 1.1.1.71
   NAD + Ethanol <=> NADH + H+ + Acetaldehyde  (cytosol_0)
   Genes: Migut.L00047.1 or Migut.H02275.1 or Migut.N03242.1 or Migut.K00888.1 or Migut.N03241.1 or Migut.C01043.1 or Migut.B00391.1 or Migut.K00889.1 or Migut.K00815.1

15. Acetaldehyde:NAD+ oxidoreductase, EC 1.2.1.3, 1.2.1.5
   H2O + NAD + Acetaldehyde => NADH + Acetate + 2 H+  (cytosol_0)
   Genes: Migut.C01106.1 or Migut.N03273.1 or Migut.L01403.1 or Migut.I01090.1 or Migut.E00158.1 or Migut.D00933.1 or Migut.C01117.1 or Migut.I00031.1

16. D glyceraldehyde 3 phosphate aldose ketose isomerase m0, EC 5.3.1.1
   Glyceraldehyde3-phosphate <=> Glycerone-phosphate  (mitochondria_0)
   Genes: Migut.N00912.1 or Migut.F00786.1 or Migut.B00166.1

17. D-Glyceraldehyde-3-phosphate:NAD+ oxidoreductase(phosphorylating), EC 1.2.1.12, 1.2.1.59
   NAD + Phosphate + Glyceraldehyde3-phosphate <=> NADH + H+ + 1,3-Bisphospho-D-glycerate  (mitochondria_0)
   Genes: Migut.K00690.1 or Migut.H01664.1 or Migut.K01438.1 or Migut.I00488.1 or Migut.E00237.1 or Migut.M01518.1 or Migut.E00683.1

18. D-Glyceraldehyde-3-phosphate:NAD+ oxidoreductase(phosphorylating), EC 1.2.1.12, 1.2.1.59
   NAD + Phosphate + Glyceraldehyde3-phosphate <=> NADH + H+ + 1,3-Bisphospho-D-glycerate  (nucleus_0)
   Genes: Migut.K00690.1 or Migut.H01664.1 or Migut.K01438.1 or Migut.I00488.1 or Migut.E00237.1 or Migut.M01518.1 or Migut.E00683.1

19. 2-Phospho-D-glycerate 2,3-phosphomutase, EC 5.4.2.1, 5.4.2.11, 5.4.2.12
   2-Phospho-D-glycerate <=> 3-Phosphoglycerate  (cytosol_0)
   Genes: Migut.H01273.1 or Migut.H01273.1

20. ATP:3-phospho-D-glycerate 1-phosphotransferase, EC 2.7.2.3
   ATP + 3-Phosphoglycerate <=> ADP + 1,3-Bisphospho-D-glycerate  (cytosol_0)
   Genes: Migut.H01668.1 or Migut.H01669.1

21. D-Glyceraldehyde-3-phosphate:NAD+ oxidoreductase(phosphorylating), EC 1.2.1.12, 1.2.1.59
   NAD + Phosphate + Glyceraldehyde3-phosphate <=> NADH + H+ + 1,3-Bisphospho-D-glycerate  (cytosol_0)
   Genes: Migut.K00690.1 or Migut.H01664.1 or Migut.K01438.1 or Migut.I00488.1 or Migut.E00237.1 or Migut.M01518.1 or Migut.E00683.1

22. 2-Phospho-D-glycerate 2,3-phosphomutase, EC 5.4.2.1, 5.4.2.11, 5.4.2.12
   2-Phospho-D-glycerate <=> 3-Phosphoglycerate  (stroma_0)
   Genes: Migut.O00462.1

23. ATP:3-phospho-D-glycerate 1-phosphotransferase, EC 2.7.2.3
   ATP + 3-Phosphoglycerate <=> ADP + 1,3-Bisphospho-D-glycerate  (stroma_0)
   Genes: Migut.H01668.1 or Migut.H01669.1

24. D-Glyceraldehyde-3-phosphate:NAD+ oxidoreductase(phosphorylating), EC 1.2.1.12, 1.2.1.59
   NAD + Phosphate + Glyceraldehyde3-phosphate <=> NADH + H+ + 1,3-Bisphospho-D-glycerate  (stroma_0)
   Genes: Migut.K00690.1 or Migut.H01664.1 or Migut.K01438.1 or Migut.I00488.1 or Migut.E00237.1 or Migut.M01518.1 or Migut.E00683.1

25. D-Glyceraldehyde-3-phosphate:NADP+ oxidoreductase(phosphorylating), EC 1.2.1.13, 1.2.1.59
   NADP + Phosphate + Glyceraldehyde3-phosphate <=> NADPH + H+ + 1,3-Bisphospho-D-glycerate  (stroma_0)
   Genes: Migut.E00683.1

26. ATP beta D glucose 6 phosphotransferase m0, EC 2.7.1.1, 2.7.1.2
   ATP + beta-D-Glucose => ADP + H+ + beta-D-Glucose 6-phosphate  (mitochondria_0)
   Genes: Migut.J01098.1 or Migut.D00635.1 or Migut.I00956.1 or Migut.D00988.1

27. beta-D-Glucose 6-phosphate ketol-isomerase, EC 5.3.1.9
   beta-D-Glucose 6-phosphate <=> D-fructose-6-phosphate  (stroma_0)
   Genes: Migut.N02863.1 or Migut.C00716.1

28. ATP:alpha-D-glucose 6-phosphotransferase, EC 2.7.1.1, 2.7.1.2
   ATP + ALPHA-D-GLUCOSE => ADP + H+ + 6-O-phosphonato-alpha-D-glucopyranose  (mitochondria_0)
   Genes: Migut.J01098.1 or Migut.D00635.1 or Migut.I00956.1 or Migut.D00988.1

29. phosphoglucose mutase, EC 5.4.2.2
   Glucose-1-phosphate <=> 6-O-phosphonato-alpha-D-glucopyranose  (cytosol_0)
   Genes: Migut.E00456.1 or Migut.F01162.1

30. alpha-D-Glucose 6-phosphate phosphohydrolase, EC 3.1.3.9
   H2O + 6-O-phosphonato-alpha-D-glucopyranose <=> Phosphate + ALPHA-D-GLUCOSE  (cytosol_0)
   Genes: Migut.E00905.1 or Migut.E00803.1 or Migut.A00179.1

31. alpha D Glucose 6 phosphate ketol isomerase, EC 5.3.1.9
   6-O-phosphonato-alpha-D-glucopyranose <=> 6-O-phosphonato-beta-D-fructofuranose  (cytosol_0)
   Genes: Migut.N02863.1 or Migut.C00716.1

32. ATP D fructose 6 phosphate 1 phosphotransferase, EC 2.7.1.11
   ATP + 6-O-phosphonato-beta-D-fructofuranose => ADP + H+ + 1,6-di-O-phosphonato-beta-D-fructofuranose  (cytosol_0)
   Genes: Migut.E01545.1 or Migut.K00561.1 or Migut.H02313.1 or Migut.M01468.1 or Migut.F00525.1

33. beta D fructose 1 6 bisphosphate D glyceraldehyde 3 phosphate lyase glycerone phosphate forming, EC 4.1.2.13
   1,6-di-O-phosphonato-beta-D-fructofuranose <=> Glycerone-phosphate + Glyceraldehyde3-phosphate  (cytosol_0)
   Genes: Migut.M01618.1 or Migut.L01757.1 or Migut.L01014.1 or Migut.H02479.1 or Migut.E00387.1 or Migut.B00177.1

34. D glyceraldehyde 3 phosphate aldose ketose isomerase, EC 5.3.1.1
   Glyceraldehyde3-phosphate <=> Glycerone-phosphate  (cytosol_0)
   Genes: Migut.N00912.1 or Migut.F00786.1 or Migut.B00166.1

35. D-glyceraldehyde 3-phosphate:NADP+ oxidoreductase, EC 1.2.1.9
   H2O + NADP + Glyceraldehyde3-phosphate => NADPH + 2 H+ + 3-Phosphoglycerate  (cytosol_0)
   Genes: Migut.J01334.1

36. beta D Fructose 1 6 bisphosphate 1 phosphohydrolase, EC 3.1.3.11
   H2O + 1,6-di-O-phosphonato-beta-D-fructofuranose <=> Phosphate + 6-O-phosphonato-beta-D-fructofuranose  (cytosol_0)
   Genes: Migut.C01001.1 or Migut.N01099.1 or Migut.J00245.1 or Migut.J00244.1

37. glucose-6-phosphate isomerase, putative, EC 5.1.3.15
   6-O-phosphonato-alpha-D-glucopyranose <=> beta-D-Glucose 6-phosphate  (cytosol_0)
   Genes: unknown gene

38. beta-D-Glucose 6-phosphate ketol-isomerase, EC 5.3.1.9
   beta-D-Glucose 6-phosphate <=> D-fructose-6-phosphate  (cytosol_0)
   Genes: Migut.N02863.1 or Migut.C00716.1

39. phosphoglucose mutase d0, EC 5.4.2.2
   Glucose-1-phosphate <=> 6-O-phosphonato-alpha-D-glucopyranose  (stroma_0)
   Genes: Migut.E00456.1 or Migut.F01162.1

40. alpha-D-Glucose 6-phosphate phosphohydrolase, EC 3.1.3.9
   H2O + 6-O-phosphonato-alpha-D-glucopyranose <=> Phosphate + ALPHA-D-GLUCOSE  (stroma_0)
   Genes: Migut.E00905.1 or Migut.E00803.1 or Migut.A00179.1

41. alpha D Glucose 6 phosphate ketol isomerase d0, EC 5.3.1.9
   6-O-phosphonato-alpha-D-glucopyranose <=> 6-O-phosphonato-beta-D-fructofuranose  (stroma_0)
   Genes: Migut.N02863.1 or Migut.C00716.1

42. ATP D fructose 6 phosphate 1 phosphotransferase d0, EC 2.7.1.11
   ATP + 6-O-phosphonato-beta-D-fructofuranose => ADP + H+ + 1,6-di-O-phosphonato-beta-D-fructofuranose  (stroma_0)
   Genes: Migut.E01545.1 or Migut.K00561.1 or Migut.H02313.1 or Migut.M01468.1 or Migut.F00525.1

43. beta D fructose 1 6 bisphosphate D glyceraldehyde 3 phosphate lyase glycerone phosphate forming d0, EC 4.1.2.13
   1,6-di-O-phosphonato-beta-D-fructofuranose <=> Glycerone-phosphate + Glyceraldehyde3-phosphate  (stroma_0)
   Genes: Migut.M01618.1 or Migut.L01757.1 or Migut.L01014.1 or Migut.H02479.1 or Migut.E00387.1 or Migut.B00177.1

44. D glyceraldehyde 3 phosphate aldose ketose isomerase d0, EC 5.3.1.1
   Glyceraldehyde3-phosphate <=> Glycerone-phosphate  (stroma_0)
   Genes: Migut.N00912.1 or Migut.F00786.1 or Migut.B00166.1

45. beta D Fructose 1 6 bisphosphate 1 phosphohydrolase d0, EC 3.1.3.11
   H2O + 1,6-di-O-phosphonato-beta-D-fructofuranose <=> Phosphate + 6-O-phosphonato-beta-D-fructofuranose  (stroma_0)
   Genes: Migut.C01001.1 or Migut.N01099.1 or Migut.J00245.1 or Migut.J00244.1

Genes: Migut.E00131.1, Migut.L01378.1, Migut.D01961.1, Migut.O00356.1, Migut.D01297.1, Migut.M00657.1, Migut.D01762.1, Migut.K00991.1, Migut.G00405.1, Migut.F00257.1, Migut.E00918.1, Migut.N00533.1, Migut.J00493.1, Migut.L01742.1, Migut.F00920.1, Migut.E00917.1, Migut.N00225.1, Migut.F01062.1, Migut.L00228.1, Migut.L00614.1, Migut.F00005.1, Migut.N02830.1, Migut.O00438.1, Migut.H00303.1, Migut.C00414.1, Migut.J00994.1, Migut.I00359.1, Migut.D02142.1, Migut.A00960.1, Migut.C01106.1, Migut.N03273.1, Migut.L01403.1, Migut.I01090.1, Migut.E00158.1, Migut.D00933.1, Migut.C01117.1, Migut.I00031.1, Migut.L00047.1, Migut.H02275.1, Migut.N03242.1, Migut.K00888.1, Migut.N03241.1, Migut.C01043.1, Migut.B00391.1, Migut.K00889.1, Migut.K00815.1, Migut.N00912.1, Migut.F00786.1, Migut.B00166.1, Migut.J01334.1, Migut.K00690.1, Migut.H01664.1, Migut.K01438.1, Migut.I00488.1, Migut.E00237.1, Migut.M01518.1, Migut.E00683.1, Migut.H01668.1, Migut.H01669.1, Migut.H01273.1, Migut.O00462.1, Migut.J01098.1, Migut.D00635.1, Migut.I00956.1, Migut.D00988.1, Migut.N02863.1, Migut.C00716.1, Migut.M01618.1, Migut.L01757.1, Migut.L01014.1, Migut.H02479.1, Migut.E00387.1, Migut.B00177.1, Migut.E00905.1, Migut.E00803.1, Migut.A00179.1, Migut.E01545.1, Migut.K00561.1, Migut.H02313.1, Migut.M01468.1, Migut.F00525.1, Migut.C01001.1, Migut.N01099.1, Migut.J00245.1, Migut.J00244.1, Migut.E00456.1, Migut.F01162.1